Path2Models BMID000000141108: Tropane, piperidine and pyridine alkaloid biosynthesis
Organism: Aspergillus oryzae (strain ATCC 42149 / RIB 40)
4 reactions and 12 genes.
The model assigns no subsystems; reactions are grouped by the KEGG pathway of their KEGG reaction, so a group may be only a fragment of its pathway. Arrows are two-way because the pipeline did not curate directions.

- 2-oxoglutarate + L-phenylalanine <-> keto-phenylpyruvate + L-glutamate in the intracellular. L-Phenylalanine:2-oxoglutarate aminotransferase (EC 2.6.1.1, 2.6.1.24, 2.6.1.42, 2.6.1.5, 2.6.1.57, 2.6.1.58, 2.6.1.60, 2.6.1.7, 2.6.1.9), encoded by AOR_1_454014 or AOR_1_782194 or AOR_1_1164054 or AOR_1_2086154 or AOR_1_226094.
- pyruvate + L-phenylalanine <-> keto-phenylpyruvate + L-alanine zwitterion in the intracellular. L-phenylalanine:pyruvate aminotransferase (EC 2.6.1.58), encoded by AOR_1_1164054 or AOR_1_2086154 or AOR_1_226094 or AOR_1_454014 or AOR_1_782194.
- H(+) + NH4(+) + 1-methylpyrrolinium + hydrogen peroxide <-> H(+) + N-methylputrescinium(2+) + dioxygen in the intracellular. primary-amine oxidase (EC 1.4.3.21, 1.4.3.6), encoded by AOR_1_132064 or AOR_1_192174 or AOR_1_378054 or AOR_1_560114 or AOR_1_610154 or AOR_1_656034 or AOR_1_896114.
- H(+) + H2O + dioxygen + cadaverine <-> H(+) + NH4(+) + hydrogen peroxide + 5-aminopentanal in the intracellular. primary-amine oxidase (EC 1.4.3.21), encoded by AOR_1_132064 or AOR_1_192174 or AOR_1_378054 or AOR_1_560114 or AOR_1_610154 or AOR_1_656034 or AOR_1_896114.